157 (SBRG/bigg_models): Nitrogen Metabolism
Organism: an organism or community that the file does not name
9 reactions and 14 genes.

1. Allantoinase (ALLTN), EC 3.5.2.5
   H2O + Allantoin → Allantoate + H+  (cytosol)
   Genes: NRG857_02420

2. NADH:flavorubredoxin oxidoreductase (NHFRBO), EC 1.7.1.14
   H+ + 2 Nitric oxide + Nicotinamide adenine dinucleotide - reduced → Nitrous oxide + H2O + Nicotinamide adenine dinucleotide  (cytosol)
   Genes: NRG857_13260 and NRG857_13265

3. Nitrate reductase (Ubiquinol-8) (NO3R1bpp)
   Nitrate [periplasm] + Ubiquinol-8 [cytosol] → Nitrite [periplasm] + H2O [periplasm] + Ubiquinone-8 [cytosol]
   Genes: (NRG857_11180 and NRG857_11195) and NRG857_11175 and NRG857_11190 and NRG857_11185

4. Nitrite Reductase (Ubiquinole-8, periplasm) (NTRIR3pp)
   2 H+ [periplasm] + Nitrite [periplasm] + 3 Ubiquinol-8 [cytosol] → 3 Ubiquinone-8 [cytosol] + 2 H2O [periplasm] + Ammonium [periplasm]
   Genes: NRG857_20385 and NRG857_20390 and NRG857_20395 and NRG857_20400

5. Nitrite Reductase (Menaquinole-8, periplasm) (NTRIR4pp)
   2 H+ [periplasm] + Nitrite [periplasm] + 3 Menaquinol 8 [cytosol] → Ammonium [periplasm] + 3 Menaquinone 8 [cytosol] + 2 H2O [periplasm]
   Genes: NRG857_20385 and NRG857_20390 and NRG857_20395 and NRG857_20400

6. Nitrate reductase (Menaquinol-8) (periplasm) (NO3R2bpp), EC 1.7.99.4
   Nitrate [periplasm] + Menaquinol 8 [cytosol] → Nitrite [periplasm] + H2O [periplasm] + Menaquinone 8 [cytosol]
   Genes: (NRG857_11180 and NRG857_11195) and NRG857_11175

7. Nitric oxide dioxygenase (NODOx), EC 1.14.12.17
   2 Nitric oxide + Nicotinamide adenine dinucleotide - reduced + 2 O2 → 2 Nitrate + H+ + Nicotinamide adenine dinucleotide  (cytosol)
   Genes: NRG857_12670

8. Nitric oxide dioxygenase (NODOy), EC 1.14.12.17
   Nicotinamide adenine dinucleotide phosphate - reduced + 2 Nitric oxide + 2 O2 → H+ + 2 Nitrate + Nicotinamide adenine dinucleotide phosphate  (cytosol)
   Genes: NRG857_12670

9. Ureidoglycolate hydrolase (UGLYCH), EC 3.5.1.116, 3.5.3.19
   2 H+ + H2O + (-)-Ureidoglycolate → Glyoxylate + 2 Ammonium + CO2  (cytosol)
   Genes: NRG857_02390

Genes: NRG857_02420, NRG857_13260, NRG857_13265, NRG857_11180, NRG857_11195, NRG857_11175, NRG857_11190, NRG857_11185, NRG857_12670, NRG857_20385, NRG857_20390, NRG857_20395, NRG857_20400, NRG857_02390